Path2Models BMID000000140874: Styrene degradation
Organism: Streptococcus pyogenes serotype M49 (strain NZ131)
2 reactions and 2 genes.
The model assigns no subsystems; reactions are grouped by the KEGG pathway of their KEGG reaction, so a group may be only a fragment of its pathway. Arrows are two-way because the pipeline did not curate directions.

1. 2-phenylacetamide amidohydrolase (MNXR706_i), EC 3.5.1.4
   H(+) + H2O + 2-phenylacetamide <=> H(+) + NH4(+) + phenylacetate  (intracellular)
   Genes: Spy49_0714

2. R05551 (MNXR55043_i), EC 3.5.1.4, 3.5.1.49
   H2O + acrylamide <=> acrylate + NH4(+)  (intracellular)
   Genes: Spy49_0714 or MetaCyc_GC4Q_907_MONOMER

Genes: Spy49_0714, MetaCyc_GC4Q_907_MONOMER